One subsystem of Path2Models BMID000000141881, a genome-scale metabolic model of Brucella abortus biovar 1 (strain 9-941): 4 reactions and 1 gene.
The model assigns no subsystems; reactions are grouped by the KEGG pathway of their KEGG reaction, so a group may be only a fragment of its pathway. Arrows are two-way because the pipeline did not curate directions.

- H2O + 1,2-bis(4-hydroxyphenyl)propan-2-ol + NAD(+) ⇌ H(+) + NADH(2-) + bisphenol A + dioxygen in the intracellular. R06883 (EC 1.14.-.-), encoded by BruAb2_0813.
- H2O + 2,3-Bis(4-hydroxyphenyl)-1,2-propanediol + NAD(+) ⇌ H(+) + NADH(2-) + 2,2-bis(4-hydroxyphenyl)-1-propanol + dioxygen in the intracellular. R06888 (EC 1.14.-.-), encoded by BruAb2_0813.
- Bis(4-hydroxyphenyl)methane ⇌ Bis(4-hydroxyphenyl)methanol in the intracellular. R09102 (EC 1.14.-.-), encoded by BruAb2_0813.
- 4,4'-Dihydroxybenzophenone ⇌ 4-Hydroxyphenyl-4-hydroxybenzoate in the intracellular. R09104 (EC 1.14.-.-), encoded by BruAb2_0813.

Subsystem: Bisphenol degradation